A KEGG organism pathway
Organism: Thermosynechococcus sp. NK55 (Prokaryotes > Bacteria > Cyanobacteriota > Thermosynechococcus)
The steps and any description are KEGG's general ones. This genome's genes are matched to them by orthology.

Reaction sequence 1 (genes listed for only part of it)
Step 1: CO2 + D-Ribulose 1,5-bisphosphate => 3-Phospho-D-glycerate. D-Ribulose 1,5-bisphosphate + CO2 + H2O <=> 2 3-Phospho-D-glycerate (R00024, EC 4.1.1.39). Catalysed by ribulose-bisphosphate carboxylase large chain: rbcL (NK55_04170); ribulose-bisphosphate carboxylase small chain: rbcS (NK55_04160).
Step 2: 3-Phospho-D-glycerate <=> 3-Phospho-D-glyceroyl phosphate. ATP + 3-Phospho-D-glycerate <=> ADP + 3-Phospho-D-glyceroyl phosphate (R01512, EC 2.7.2.3). Catalysed by phosphoglycerate kinase: pgk (NK55_07935).
Step 3: 3-Phospho-D-glyceroyl phosphate <=> D-Glyceraldehyde 3-phosphate. D-Glyceraldehyde 3-phosphate + Orthophosphate + NAD+ <=> 3-Phospho-D-glyceroyl phosphate + NADH + H+ (R01061, EC 1.2.1.12, 1.2.1.59). Catalysed by glyceraldehyde 3-phosphate dehydrogenase (phosphorylating): gap1 (NK55_09295); glyceraldehyde-3-phosphate dehydrogenase (NAD(P)+) (phosphorylating): gap2 (NK55_02785). Alternatively: D-Glyceraldehyde 3-phosphate + Orthophosphate + NADP+ <=> 3-Phospho-D-glyceroyl phosphate + NADPH + H+ (R01063, EC 1.2.1.59). Catalysed by glyceraldehyde-3-phosphate dehydrogenase (NAD(P)+) (phosphorylating): gap2.
Step 4: D-Glyceraldehyde 3-phosphate <=> Glycerone phosphate (R01015, EC 5.3.1.1). Catalysed by triosephosphate isomerase (TIM): tpiA (NK55_11410).
Step 5: D-Glyceraldehyde 3-phosphate + Glycerone phosphate <=> D-Fructose 1,6-bisphosphate. D-Fructose 1,6-bisphosphate <=> Glycerone phosphate + D-Glyceraldehyde 3-phosphate (R01068, EC 4.1.2.13). Catalysed by fructose-bisphosphate aldolase, class II: fbaA (NK55_03565).
Step 6: D-Fructose 1,6-bisphosphate => D-Fructose 6-phosphate. D-Fructose 1,6-bisphosphate + H2O <=> D-Fructose 6-phosphate + Orthophosphate (R00762, EC 3.1.3.11). Catalysed by fructose-1,6-bisphosphatase I: fbp (NK55_11715).
Step 7: D-Fructose 6-phosphate + D-Glyceraldehyde 3-phosphate <=> D-Erythrose 4-phosphate + D-Xylulose 5-phosphate (R01067, EC 2.2.1.1). Catalysed by transketolase: tkt (NK55_06020).
Step 8: D-Erythrose 4-phosphate + Glycerone phosphate => Sedoheptulose 1,7-bisphosphate. Sedoheptulose 1,7-bisphosphate <=> Glycerone phosphate + D-Erythrose 4-phosphate (R01829, EC 4.1.2.13). Catalysed by fructose-bisphosphate aldolase, class II: fbaA.
Step 9: From the product of step 7: D-Erythrose 4-phosphate + D-Fructose 6-phosphate <=> Sedoheptulose 7-phosphate + D-Glyceraldehyde 3-phosphate. Sedoheptulose 7-phosphate + D-Glyceraldehyde 3-phosphate <=> D-Erythrose 4-phosphate + D-Fructose 6-phosphate (R08575, EC 2.2.1.2). Catalysed by transaldolase: talB (NK55_07170).
Step 10: From the product of step 8: Sedoheptulose 1,7-bisphosphate => Sedoheptulose 7-phosphate. Reaction R01845. No gene is listed for this step.
Step 11: Sedoheptulose 7-phosphate + D-Glyceraldehyde 3-phosphate <=> D-Ribose 5-phosphate + D-Xylulose 5-phosphate (R01641, EC 2.2.1.1). Catalysed by transketolase: tkt.
Step 12: D-Ribose 5-phosphate <=> D-Ribulose 5-phosphate (R01056, EC 5.3.1.6). Catalysed by ribose 5-phosphate isomerase A: rpiA (NK55_03395).
Step 13: From the product of step 11: D-Xylulose 5-phosphate <=> D-Ribulose 5-phosphate. D-Ribulose 5-phosphate <=> D-Xylulose 5-phosphate (R01529, EC 5.1.3.1). Catalysed by ribulose-phosphate 3-epimerase: rpe (NK55_08755).
Step 14: D-Ribulose 5-phosphate => D-Ribulose 1,5-bisphosphate. ATP + D-Ribulose 5-phosphate <=> ADP + D-Ribulose 1,5-bisphosphate (R01523, EC 2.7.1.19). Catalysed by phosphoribulokinase: prk (NK55_06240).

Reaction sequence 2
Step 1: beta-D-Glucose 6-phosphate => D-Glucono-1,5-lactone 6-phosphate. beta-D-Glucose 6-phosphate + NADP+ <=> D-Glucono-1,5-lactone 6-phosphate + NADPH + H+ (R02736, EC 1.1.1.363, 1.1.1.49). Catalysed by glucose-6-phosphate 1-dehydrogenase: zwf (NK55_11710). Alternatively: beta-D-Glucose 6-phosphate + NAD+ <=> D-Glucono-1,5-lactone 6-phosphate + NADH + H+ (R10907, EC 1.1.1.363). Catalysed by glucose-6-phosphate 1-dehydrogenase: zwf.
Step 2: D-Glucono-1,5-lactone 6-phosphate => 6-Phospho-D-gluconate. D-Glucono-1,5-lactone 6-phosphate + H2O <=> 6-Phospho-D-gluconate (R02035, EC 3.1.1.31). Catalysed by 6-phosphogluconolactonase: pgl (NK55_01775).
Step 3: 6-Phospho-D-gluconate => D-Ribulose 5-phosphate. 6-Phospho-D-gluconate + NADP+ <=> D-Ribulose 5-phosphate + CO2 + NADPH + H+ (R01528, EC 1.1.1.44). Catalysed by 6-phosphogluconate dehydrogenase: gnd (NK55_11860). Alternatively: 6-Phospho-D-gluconate + NAD+ <=> D-Ribulose 5-phosphate + CO2 + NADH + H+ (R10221, EC 1.1.1.343). Catalysed by 6-phosphogluconate dehydrogenase: gnd.
Step 4: D-Ribulose 5-phosphate <=> D-Xylulose 5-phosphate. Reaction R01529 (rpe), as in step 13 of reaction sequence 1.
Step 5: From the product of step 3: D-Ribulose 5-phosphate <=> D-Ribose 5-phosphate. Reaction R01056 (rpiA), as in step 12 of reaction sequence 1.
Step 6: D-Ribose 5-phosphate + D-Xylulose 5-phosphate <=> Sedoheptulose 7-phosphate + D-Glyceraldehyde 3-phosphate. Reaction R01641 (tkt), as in step 11 of reaction sequence 1.
Step 7: Sedoheptulose 7-phosphate + D-Glyceraldehyde 3-phosphate <=> D-Erythrose 4-phosphate + D-Fructose 6-phosphate. Reaction R08575 (talB), as in step 9 of reaction sequence 1.
Step 8: D-Erythrose 4-phosphate + D-Xylulose 5-phosphate <=> D-Fructose 6-phosphate + D-Glyceraldehyde 3-phosphate. Reaction R01067 (tkt), as in step 7 of reaction sequence 1.
Step 9: D-Fructose 6-phosphate <=> alpha-D-Glucose 6-phosphate. alpha-D-Glucose 6-phosphate <=> D-Fructose 6-phosphate (R13199, EC 5.3.1.9). Catalysed by glucose-6-phosphate isomerase: pgi (NK55_10095).
Step 10: alpha-D-Glucose 6-phosphate <=> beta-D-Glucose 6-phosphate (R02739, EC 5.3.1.9). Catalysed by glucose-6-phosphate isomerase: pgi.

Reaction sequence 3
Step 1: alpha-D-Glucose => alpha-D-Glucose 6-phosphate. ATP + alpha-D-Glucose <=> ADP + alpha-D-Glucose 6-phosphate (R01786, EC 2.7.1.2). Catalysed by glucokinase: glcK-1 (NK55_04120).
Step 2: alpha-D-Glucose 6-phosphate <=> D-Fructose 6-phosphate. Reaction R13199 (pgi), as in step 9 of reaction sequence 2.
Step 3: D-Fructose 6-phosphate => D-Fructose 1,6-bisphosphate. ATP + D-Fructose 6-phosphate <=> ADP + D-Fructose 1,6-bisphosphate (R00756, EC 2.7.1.11). Catalysed by ATP-dependent phosphofructokinase / diphosphate-dependent phosphofructokinase: pfk (NK55_03165).
Step 4: D-Fructose 1,6-bisphosphate <=> Glycerone phosphate + D-Glyceraldehyde 3-phosphate. Reaction R01068 (fbaA), as in step 5 of reaction sequence 1.
Step 5: Glycerone phosphate <=> D-Glyceraldehyde 3-phosphate. Reaction R01015 (tpiA), as in step 4 of reaction sequence 1.
Step 6: D-Glyceraldehyde 3-phosphate <=> 3-Phospho-D-glyceroyl phosphate. Reaction R01061 (gap1, gap2), as in step 3 of reaction sequence 1. Alternatively: Reaction R01063 (gap2), as in step 3 of reaction sequence 1.
Step 7: 3-Phospho-D-glyceroyl phosphate <=> 3-Phospho-D-glycerate. Reaction R01512 (pgk), as in step 2 of reaction sequence 1.
Step 8: 3-Phospho-D-glycerate <=> 2-Phospho-D-glycerate. 2-Phospho-D-glycerate <=> 3-Phospho-D-glycerate (R01518, EC 5.4.2.12). Catalysed by 2,3-bisphosphoglycerate-independent phosphoglycerate mutase: gpm (NK55_09975).
Step 9: 2-Phospho-D-glycerate <=> Phosphoenolpyruvate. 2-Phospho-D-glycerate <=> Phosphoenolpyruvate + H2O (R00658, EC 4.2.1.11). Catalysed by enolase 1/2/3: eno (NK55_01405).
Step 10: Phosphoenolpyruvate => Pyruvate. ATP + Pyruvate <=> ADP + Phosphoenolpyruvate (R00200, EC 2.7.1.40). Catalysed by pyruvate kinase: pykF (NK55_02175), pykA (NK55_07970), NK55_11590.

Reaction sequence 4
Step 1: Glycine + Lipoylprotein <=> [Protein]-S8-aminomethyldihydrolipoyllysine + CO2 (R03425, EC 1.4.4.2). Catalysed by glycine cleavage system P protein (glycine dehydrogenase): gcvP (NK55_04710).
Step 2: [Protein]-S8-aminomethyldihydrolipoyllysine + Tetrahydrofolate <=> Dihydrolipoylprotein + 5,10-Methylenetetrahydrofolate + Ammonia (R04125, EC 2.1.2.10). Catalysed by glycine cleavage system T protein (aminomethyltransferase): gcvT (NK55_10250).
Step 3: Dihydrolipoylprotein => Lipoylprotein. Dihydrolipoylprotein + NAD+ <=> Lipoylprotein + NADH + H+ (R03815, EC 1.8.1.4). Catalysed by dihydrolipoyl dehydrogenase: lpdA (NK55_10915).
Step 4: From the substrate of step 2: Glycine + Tetrahydrofolate => Ammonia + 5,10-Methylenetetrahydrofolate. Glycine + Tetrahydrofolate + NAD+ <=> 5,10-Methylenetetrahydrofolate + Ammonia + CO2 + NADH + H+ (R01221, EC 1.4.1.27). Catalysed by glycine cleavage system P protein (glycine dehydrogenase): gcvP; dihydrolipoyl dehydrogenase: lpdA; glycine cleavage system T protein (aminomethyltransferase): gcvT; glycine cleavage system H protein: gcvH (NK55_05025).

Reaction sequence 5
Step 1: Oxaloacetate + Acetyl-CoA <=> Citrate. Citrate + CoA <=> Acetyl-CoA + H2O + Oxaloacetate (R00351, EC 2.3.3.5). Catalysed by 2-methylcitrate synthase: gltA (NK55_02200).
Step 2: Citrate => Isocitrate. Citrate <=> cis-Aconitate + H2O (R01325, EC 4.2.1.3). Catalysed by aconitate hydratase 2 / 2-methylisocitrate dehydratase: acnB (NK55_01260). Then: Isocitrate <=> cis-Aconitate + H2O (R01900, EC 4.2.1.3). Catalysed by aconitate hydratase 2 / 2-methylisocitrate dehydratase: acnB. Alternatively: Citrate <=> Isocitrate (R01324, EC 4.2.1.3). Catalysed by aconitate hydratase 2 / 2-methylisocitrate dehydratase: acnB.
Step 3: Isocitrate <=> 2-Oxoglutarate. Isocitrate + NAD+ <=> 2-Oxoglutarate + CO2 + NADH + H+ (R00709, EC 1.1.1.41). Catalysed by isocitrate dehydrogenase (NAD+): NK55_00535.

Reaction sequence 6
Step 1: L-Serine => O-Acetyl-L-serine. L-Serine + Acetyl-CoA <=> O-Acetyl-L-serine + CoA (R00586, EC 2.3.1.30). Catalysed by serine O-acetyltransferase: cysE (NK55_10835).
Step 2: O-Acetyl-L-serine + Hydrogen sulfide => L-Cysteine. O-Acetyl-L-serine + Hydrogen sulfide <=> L-Cysteine + Acetate (R00897, EC 2.5.1.47). Catalysed by cysteine synthase: cysK (NK55_08680).

Further reactions
Acetyl-CoA => Malonyl-CoA. ATP + Acetyl-CoA + HCO3- <=> ADP + Orthophosphate + Malonyl-CoA (R00742, EC 6.4.1.2). Catalysed by acetyl-CoA carboxylase, biotin carboxylase subunit: accC (NK55_05710); acetyl-CoA carboxylase carboxyl transferase subunit alpha: accA (NK55_03195); acetyl-CoA carboxylase carboxyl transferase subunit beta: accD (NK55_04850); acetyl-CoA carboxylase biotin carboxyl carrier protein: accB (NK55_03280).
Succinate <=> Fumarate. Quinone + Succinate <=> Hydroquinone + Fumarate (R02164, EC 1.3.5.1). Catalysed by succinate dehydrogenase flavoprotein subunit: sdhA (NK55_02345); succinate dehydrogenase iron-sulfur subunit: sdhB (NK55_05430); succinate dehydrogenase cytochrome b subunit: hdrB (NK55_11460).
Fumarate <=> (S)-Malate. (S)-Malate <=> Fumarate + H2O (R01082, EC 4.2.1.2). Catalysed by fumarate hydratase, class II: fumC (NK55_04295).
Pyruvate => Phosphoenolpyruvate. ATP + Pyruvate + H2O <=> AMP + Phosphoenolpyruvate + Orthophosphate (R00199, EC 2.7.9.2). Catalysed by pyruvate, water dikinase: ppsA (NK55_10345), NK55_11895.
Phosphoenolpyruvate => Oxaloacetate. Orthophosphate + Oxaloacetate <=> H2O + Phosphoenolpyruvate + CO2 (R00345, EC 4.1.1.31). Catalysed by phosphoenolpyruvate carboxylase: pepC (NK55_06230).
D-Ribulose 1,5-bisphosphate => 2-Phosphoglycolate + 3-Phospho-D-glycerate. D-Ribulose 1,5-bisphosphate + Oxygen <=> 3-Phospho-D-glycerate + 2-Phosphoglycolate (R03140, EC 4.1.1.39). Catalysed by ribulose-bisphosphate carboxylase large chain: rbcL; ribulose-bisphosphate carboxylase small chain: rbcS.
Glycine => L-Serine. 5,10-Methylenetetrahydrofolate + Glycine + H2O <=> Tetrahydrofolate + L-Serine (R00945, EC 2.1.2.1). Catalysed by glycine hydroxymethyltransferase: glyA (NK55_07305).
(S)-Malate <=> Pyruvate. (S)-Malate + NAD+ <=> Pyruvate + CO2 + NADH + H+ (R00214, EC 1.1.1.38). Catalysed by malate dehydrogenase (oxaloacetate-decarboxylating): maeB (NK55_02655).
Acetate <=> Acetyl phosphate. ATP + Acetate <=> ADP + Acetyl phosphate (R00315, EC 2.7.2.1). Catalysed by acetate kinase: ackA (NK55_08900).
Acetate => Acetyl-CoA. ATP + Acetate + CoA <=> AMP + Diphosphate + Acetyl-CoA (R00235, EC 6.2.1.1). Catalysed by acetyl-CoA synthetase: acsA (NK55_11010).
10-Formyltetrahydrofolate => 5,10-Methenyltetrahydrofolate. 5,10-Methenyltetrahydrofolate + H2O <=> 10-Formyltetrahydrofolate + H+ (R01655, EC 3.5.4.9). Catalysed by methylenetetrahydrofolate dehydrogenase (NADP+) / methenyltetrahydrofolate cyclohydrolase: folD (NK55_09390).
5,10-Methenyltetrahydrofolate => 5,10-Methylenetetrahydrofolate. 5,10-Methylenetetrahydrofolate + NADP+ <=> 5,10-Methenyltetrahydrofolate + NADPH (R01220, EC 1.5.1.5). Catalysed by methylenetetrahydrofolate dehydrogenase (NADP+) / methenyltetrahydrofolate cyclohydrolase: folD.
5,10-Methylenetetrahydrofolate => 5-Methyltetrahydrofolate. 5-Methyltetrahydrofolate + NAD+ <=> 5,10-Methylenetetrahydrofolate + NADH + H+ (R07168, EC 1.5.1.54). Catalysed by methylenetetrahydrofolate reductase (NADH): metF (NK55_05510).
2-Dehydro-3-deoxy-6-phospho-D-gluconate <=> D-Glyceraldehyde 3-phosphate + Pyruvate (R05605, EC 4.1.2.14). Catalysed by 2-dehydro-3-deoxyphosphogluconate aldolase / (4S)-4-hydroxy-2-oxoglutarate aldolase: eda-2 (NK55_06360).
3-Phospho-D-glycerate => 3-Phosphonooxypyruvate. 3-Phospho-D-glycerate + NAD+ <=> 3-Phosphonooxypyruvate + NADH + H+ (R01513, EC 1.1.1.95). Catalysed by D-3-phosphoglycerate dehydrogenase / 2-oxoglutarate reductase: serA (NK55_00440).
D-Ribose 5-phosphate <=> 5-Phospho-alpha-D-ribose 1-diphosphate. ATP + D-Ribose 5-phosphate <=> AMP + 5-Phospho-alpha-D-ribose 1-diphosphate (R01049, EC 2.7.6.1). Catalysed by ribose-phosphate pyrophosphokinase: prsA (NK55_04365).
(Z)-But-2-ene-1,2,3-tricarboxylate <=> (2S,3R)-3-Hydroxybutane-1,2,3-tricarboxylate. (2S,3R)-3-Hydroxybutane-1,2,3-tricarboxylate <=> (Z)-But-2-ene-1,2,3-tricarboxylate + H2O (R04425, EC 4.2.1.99). Catalysed by aconitate hydratase 2 / 2-methylisocitrate dehydratase: acnB.
Pyruvate => Acetyl-CoA. Pyruvate + CoA + NAD+ <=> Acetyl-CoA + CO2 + NADH + H+ (R00209, EC 1.2.1.104). Catalysed by pyruvate dehydrogenase E1 component subunit alpha: pdhA (NK55_03480); pyruvate dehydrogenase E1 component subunit beta: pdhB (NK55_01010); dihydrolipoyl dehydrogenase: lpdA; pyruvate dehydrogenase E2 component (dihydrolipoyllysine-residue acetyltransferase): pdhC (NK55_03260).
2-Oxoglutarate => Succinyl-CoA. 2-Oxoglutarate + CoA + NAD+ <=> Succinyl-CoA + CO2 + NADH + H+ (R08549, EC 1.2.1.105). Catalysed by dihydrolipoyl dehydrogenase: lpdA.
alpha-D-Glucose 6-phosphate <=> beta-D-Fructose 6-phosphate (R02740, EC 5.3.1.9). Catalysed by glucose-6-phosphate isomerase: pgi.

This pathway is Carbon metabolism - Thermosynechococcus sp. NK55.
KEGG pathway thn01200
Class: Pathway map

Modules complete in this genome
Cysteine biosynthesis, serine => cysteine (M00021)
Citrate cycle, first carbon oxidation, oxaloacetate => 2-oxoglutarate (M00010)
Glycolysis, core module involving three-carbon compounds (M00002)
Pentose phosphate pathway (Pentose phosphate cycle) (M00004)
PRPP biosynthesis, ribose-5P => PRPP (M00005)
Pentose phosphate pathway, oxidative phase, glucose-6P => ribulose-5P (M00006)
Glycolysis (Embden-Meyerhof pathway), glucose => pyruvate (M00001)
Pentose phosphate pathway, non-oxidative phase, fructose-6P => ribose-5P (M00007)
Glycine cleavage system (M00621)
Pyruvate oxidation, pyruvate => acetyl-CoA (M00307)
Reductive pentose phosphate cycle (Calvin cycle) (M00165)
